Glutathione metabolism - Cellulophaga baltica 18
KEGG pathway cbat00480
Organism: Cellulophaga baltica 18 (Prokaryotes > Bacteria > Bacteroidota > Cellulophaga)
The steps and any description are KEGG's general ones. This genome's genes are matched to them by orthology.
Class: Metabolism > Metabolism of other amino acids

[Reactions]
- 5-Oxoproline => L-Glutamate. ATP + 5-Oxoproline + 2 H2O <=> ADP + Orthophosphate + L-Glutamate (R00251, EC 3.5.2.9). Catalysed by 5-oxoprolinase (ATP-hydrolysing) subunit A: M666_14890.
- NADPH + Glutathione disulfide => NADP+ + Glutathione. 2 Glutathione + NADP+ <=> Glutathione disulfide + NADPH + H+ (R00115, EC 1.8.1.7). Catalysed by glutathione reductase (NADPH): M666_06745.
- Glutathione => Glutathione disulfide. Hydrogen peroxide + 2 Glutathione <=> Glutathione disulfide + 2 H2O (R00274, EC 1.11.1.9). Catalysed by glutathione peroxidase: M666_14240.
- Glutathione => Cys-Gly + L-Glutamate. Glutathione + H2O <=> Cys-Gly + L-Glutamate (R00494, EC 3.4.19.13). Catalysed by gamma-glutamyltranspeptidase / glutathione hydrolase: M666_15495.
- Cys-Gly => Glycine + L-Cysteine. Cys-Gly + H2O <=> L-Cysteine + Glycine (R00899, EC 3.4.11.2, 3.4.13.-). Catalysed by aminopeptidase N: M666_15345; dipeptidase D: M666_10985, M666_16210.
- Glutathione + L-Amino acid => (5-L-Glutamyl)-L-amino acid + Cys-Gly. Glutathione + L-Amino acid <=> Cys-Gly + (5-L-Glutamyl)-L-amino acid (R01262, EC 2.3.2.2). Catalysed by gamma-glutamyltranspeptidase / glutathione hydrolase: M666_15495.
- R-S-Glutathione => R-S-Cysteinylglycine + L-Glutamate. R-S-Glutathione + H2O <=> R-S-Cysteinylglycine + L-Glutamate (R03916, EC 2.3.2.2). Catalysed by gamma-glutamyltranspeptidase / glutathione hydrolase: M666_15495.
- R-S-Cysteinylglycine => S-Substituted L-cysteine + Glycine. R-S-Cysteinylglycine + H2O <=> S-Substituted L-cysteine + Glycine (R04951, EC 3.4.11.2, 3.4.13.-). Catalysed by aminopeptidase N: M666_15345; dipeptidase D: M666_10985, M666_16210.
- NADP+ => NADPH. Isocitrate + NADP+ <=> 2-Oxoglutarate + CO2 + NADPH + H+ (R00267, EC 1.1.1.42). Catalysed by isocitrate dehydrogenase: M666_17835.
- NADP+ => NADPH. 6-Phospho-D-gluconate + NADP+ <=> D-Ribulose 5-phosphate + CO2 + NADPH + H+ (R01528, EC 1.1.1.44). Catalysed by 6-phosphogluconate dehydrogenase: M666_18130.
- NADP+ => NADPH. beta-D-Glucose 6-phosphate + NADP+ <=> D-Glucono-1,5-lactone 6-phosphate + NADPH + H+ (R02736, EC 1.1.1.363, 1.1.1.49). Catalysed by glucose-6-phosphate 1-dehydrogenase: M666_18125.
- Putrescine => Spermidine. S-Adenosylmethioninamine + Putrescine <=> 5'-Methylthioadenosine + Spermidine (R01920, EC 2.5.1.16). Catalysed by spermidine synthase: M666_11400.
- Cadaverine => Aminopropylcadaverine. S-Adenosylmethioninamine + Cadaverine <=> 5'-Methylthioadenosine + Aminopropylcadaverine (R08359, EC 2.5.1.16). Catalysed by spermidine synthase: M666_11400.
